One subsystem of 1282.4634 (emmamglass/PATHGENN), a genome-scale metabolic model of Staphylococcus epidermidis: 3 reactions and 7 genes.
The model file names no subsystems; reactions are grouped by the subsystem or pathway that their identifiers have in BiGG, VMH, KEGG or MetaCyc, so a group may be only a fragment of its pathway.
The model names genes by KEGG entries, such as ser:SERP1962. These are probably homologs, not this organism's own genes.

- Retinol + NAD ⇌ Retinal + NADH + H+ in the cytosol. Retinol Dehydrogenase (EC 1.1.1.1, 1.1.1.105), encoded by ser:SERP1962 or efq:DR75_2149 or sep:SE0375 or reh:H16_B1699 or std:SPPN_10495 or ser:SERP2469.
- NADP + Retinol ⇌ NADPH + H+ + Retinal in the cytosol. Retinol: Nadp+ Oxidoreductase (EC 1.1.1.-, 1.1.1.300), encoded by mtt:Ftrac_2294.
- 9-cis-Retinol + NADP ⇌ 9-cis-Retinal + NADPH + H+ in the cytosol. rxn11894 (EC 1.1.1.-), encoded by mtt:Ftrac_2294.

Genes: ser:SERP1962, efq:DR75_2149, sep:SE0375, reh:H16_B1699, std:SPPN_10495, ser:SERP2469, mtt:Ftrac_2294

Subsystem: Retinol metabolism